One subsystem of blankName (saracardoso/Metabolic_Models), a genome-scale metabolic model of Homo sapiens: 16 reactions and 9 genes.

1. MAR01535, EC 1.3.1.72
   H+ + lanosterol + NADPH → 24,25-dihydrolanosterol + NADP+  (cytosol)
   Genes: DHCR24
   Rhea 33920, 33919; KEGG R03689

2. MAR01536, EC 1.14.13.70
   24,25-dihydrolanosterol + H+ + NADPH + O2 → 4,4-dimethyl-14alpha-hydroxymethyl-5alpha-cholesta-8-en-3beta-ol + H2O + NADP+  (cytosol)
   Genes: CYP51A1

3. MAR01538, EC 1.14.13.70
   4,4-dimethyl-14alpha-hydroxymethyl-5alpha-cholesta-8-en-3beta-ol + H+ + NADPH + O2 → 4,4-dimethyl-14alpha-formyl-5alpha-cholesta-8-en-3beta-ol + 2 H2O + NADP+  (cytosol)
   Genes: CYP51A1

4. MAR01539, EC 1.14.13.70
   4,4-dimethyl-14alpha-formyl-5alpha-cholesta-8-en-3beta-ol + NADPH + O2 → 4,4-dimethyl-5alpha-cholesta-8,14-dien-3-beta-ol + formate + H2O + NADP+  (cytosol)
   Genes: CYP51A1

5. MAR01540, EC 1.3.1.70
   4,4-dimethyl-5alpha-cholesta-8,14-dien-3-beta-ol + H+ + NADPH → 4,4-dimethyl-5alpha-cholesta-8-en-3-beta-ol + NADP+  (cytosol)
   Genes: LBR or TM7SF2
   Evidence: PMID 11111101
   KEGG R07499

6. MAR01543, EC 1.14.13.72
   4,4-dimethyl-5alpha-cholesta-8-en-3-beta-ol + H+ + NADPH + O2 → 4alpha-hydroxymethyl-4beta-methyl-5alpha-cholesta-8-en-3beta-ol + H2O + NADP+  (cytosol)
   Genes: MSMO1 or FAXDC2

7. MAR01544, EC 1.14.13.72
   4alpha-hydroxymethyl-4beta-methyl-5alpha-cholesta-8-en-3beta-ol + H+ + NADPH + O2 → 4alpha-formyl-4beta-methyl-5alpha-cholesta-8-en-3beta-ol + 2 H2O + NADP+  (cytosol)
   Genes: MSMO1 or FAXDC2

8. MAR01545, EC 1.14.13.72
   4alpha-formyl-4beta-methyl-5alpha-cholesta-8-en-3beta-ol + H+ + NADPH + O2 → 4alpha-carboxy-4beta-methyl-5alpha-cholesta-8-en-3beta-ol + H2O + NADP+  (cytosol)
   Genes: MSMO1 or FAXDC2

9. MAR01546, EC 1.1.1.170
   4alpha-carboxy-4beta-methyl-5alpha-cholesta-8-en-3beta-ol + NADP+ → 4alpha-methyl-5alpha-cholesta-8-en-3-one + CO2 + H+ + NADPH  (cytosol)
   Genes: NSDHL

10. MAR01547, EC 1.1.1.270
   4alpha-methyl-5alpha-cholesta-8-en-3-one + H+ + NADPH → 4alpha-methyl-cholesta-8-enol + NADP+  (cytosol)
   Genes: HSD17B7

11. MAR01548, EC 1.14.13.72
   4alpha-methyl-cholesta-8-enol + H+ + NADPH + O2 → 4alpha-hydroxymethyl-5alpha-cholesta-8-en-3beta-ol + H2O + NADP+  (cytosol)
   Genes: MSMO1 or FAXDC2

12. MAR01549, EC 1.14.13.72
   4alpha-hydroxymethyl-5alpha-cholesta-8-en-3beta-ol + H+ + NADPH + O2 → 4alpha-formyl-5alpha-cholesta-8-en-3beta-ol + 2 H2O + NADP+  (cytosol)
   Genes: MSMO1 or FAXDC2

13. MAR01550, EC 1.14.13.72
   4alpha-formyl-5alpha-cholesta-8-en-3beta-ol + H+ + NADPH + O2 → 4alpha-carboxy-5alpha-cholesta-8-en-3beta-ol + H2O + NADP+  (cytosol)
   Genes: MSMO1 or FAXDC2

14. MAR01551, EC 1.1.1.170
   4alpha-carboxy-5alpha-cholesta-8-en-3beta-ol + NADP+ → 5alpha-cholesta-8-en-3-one + CO2 + H+ + NADPH  (cytosol)
   Genes: NSDHL

15. MAR01552, EC 1.1.1.270
   5alpha-cholesta-8-en-3-one + H+ + NADPH → cholestenol + NADP+  (cytosol)
   Genes: HSD17B7

16. MAR01553, EC 5.3.3.5
   cholestenol → lathosterol  (cytosol)
   Genes: EBP
   Evidence: PMID 11111101, 12133002, 4475632, 5810070
   KEGG R03353; MetaNetX MNXR108113, MNXR96687

Genes: DHCR24, CYP51A1, LBR, TM7SF2, MSMO1, FAXDC2, NSDHL, HSD17B7, EBP

Subsystem: Cholesterol biosynthesis 3 (Kandustch-Russell pathway)